1262816.0 (lanl/friendlyNets): Pantothenate and CoA biosynthesis
Organism: Clostridium sp. CAG:510
8 reactions and 5 genes.
The model file names no subsystems; reactions are grouped by the subsystem or pathway that their identifiers have in BiGG, VMH, KEGG or MetaCyc, so a group may be only a fragment of its pathway.

1. ATP:pantothenate 4'-phosphotransferase (rxn12510_c0), EC 2.7.1.33
   PAN + ATP → 4-phosphopantothenate + ADP + H+  (cytosol)
   Genes: CDA67719.1

2. ATP:pantothenate 4'-phosphotransferase (rxn03047_c0), EC 2.7.1.33
   N-Pantothenoylcysteine + ATP → (R)-4'-Phosphopantothenoyl-L-cysteine + ADP + H+  (cytosol)
   Genes: CDA67719.1

3. ATP:pantothenate 4'-phosphotransferase (rxn02128_c0), EC 2.7.1.33, 2.7.1.34
   Pantetheine + ATP → ADP + H+ + Phosphopantetheine  (cytosol)
   Genes: CDA67719.1

4. ATP:pantetheine-4'-phosphate adenylyltransferase (rxn02175_c0), EC 2.7.7.3
   Phosphopantetheine + ATP → PPi + Dephospho-CoA  (cytosol)
   Genes: CDA69503.1

5. ATP:dephospho-CoA 3'-phosphotransferase (rxn00100_c0), EC 2.7.1.24
   Dephospho-CoA + ATP → ADP + CoA + H+  (cytosol)
   Genes: CDA68641.1

6. 2,3-Dihydroxy-3-methylbutanoate:NADP+ oxidoreductase (isomerizing) (rxn02186_c0), EC 1.1.1.86
   ALCTT + NADPH + H+ ⇌ NADP + 2,3-Dihydroxy-isovalerate  (cytosol)
   Genes: CDA69526.1

7. 2,3-Dihydroxy-3-methylbutanoate hydro-lyase (rxn00898_c0), EC 4.2.1.9
   2,3-Dihydroxy-isovalerate → 3-Methyl-2-oxobutanoate + H2O  (cytosol)
   Genes: CDA69565.1

8. CoA:apo-[acyl-carrier-protein] pantetheinephosphotransferase (rxn06023_c0), EC 2.7.8.-, 2.7.8.7
   CoA + apo-ACP → Adenosine 3-5-bisphosphate + ACP  (cytosol)